Threonine and Lysine Metabolism in an organism or community that the file does not name
Subsystem of SRR9222464.asm1 (Gibbons-Lab/2021_microbiome_course_data), a genome-scale metabolic model of an organism or community that the file does not name. It holds 17 reactions and 20 genes.
The model file names no subsystems; reactions are grouped by the subsystem or pathway that their identifiers have in BiGG, VMH, KEGG or MetaCyc, so a group may be only a fragment of its pathway.

1. Aminopropanol dehydrogenase reversible, EC 1.1.1.75, 2.3.1.37
   Aminoacetone + H+ + NADH <=> 1-Aminopropan-2-ol + NAD+  (cytosol)

2. Aspartate kinase, EC 2.7.2.4
   L-Aspartate + ATP <=> 4-Phospho-L-aspartate + ADP  (cytosol)
   Genes: k141_12_64

3. Aspartate-semialdehyde dehydrogenase, EC 1.2.1.11
   L-Aspartate 4-semialdehyde + NADP+ + Phosphate <=> 4-Phospho-L-aspartate + H+ + NADPH  (cytosol)
   Genes: k141_131_396

4. L-allo-threonine dehydrogenase, EC 1.1.1.381
   L-Allo-threonine + NADP+ <=> L-2-Amino-3-oxobutanoate + H+ + NADPH  (cytosol)
   Genes: k141_168_24

5. Homoserine dehydrogenase (NADPH), EC 1.1.1.3
   L-Homoserine + NADP+ <=> L-Aspartate 4-semialdehyde + H+ + NADPH  (cytosol)
   Genes: k141_12_62 or k141_12_64

6. Dihydrodipicolinate synthase
   L-Aspartate 4-semialdehyde + Pyruvate => 2,3-Dihydrodipicolinate + 2 H2O + H+  (cytosol)
   Genes: k141_106_5 or k141_131_395

7. Dihydrodipicolinate reductase (NADPH), EC 1.3.1.26
   2,3-Dihydrodipicolinate + H+ + NADPH => NADP+ + 2,3,4,5-Tetrahydrodipicolinate  (cytosol)
   Genes: k141_131_394

8. Tetrahydrodipicolinate succinylase, EC 2.3.1.117
   H2O + Succinyl-CoA + 2,3,4,5-Tetrahydrodipicolinate => CoA + N-Succinyl-2-L-amino-6-oxoheptanedioate  (cytosol)

9. Succinyldiaminopimelate transaminase, EC 2.6.1.17
   2-Oxoglutarate + N-Succinyl-LL-2,6-diaminoheptanedioate <=> L-Glutamate + N-Succinyl-2-L-amino-6-oxoheptanedioate  (cytosol)
   Genes: k141_141_58 or k141_155_33 or k141_157_8 or k141_55_14 or k141_57_56

10. Homoserine kinase, EC 2.7.1.39
   ATP + L-Homoserine => ADP + H+ + O-Phospho-L-homoserine  (cytosol)
   Genes: k141_12_63

11. Threonine synthase, EC 4.2.3.1
   H2O + O-Phospho-L-homoserine => Phosphate + L-Threonine  (cytosol)
   Genes: k141_181_8

12. Threonine aldolase, EC 4.1.2.48, 4.1.2.5
   L-Threonine => Acetaldehyde + Glycine  (cytosol)
   Genes: k141_131_78 or k141_169_64

13. Succinyl-diaminopimelate desuccinylase, EC 3.5.1.18
   H2O + N-Succinyl-LL-2,6-diaminoheptanedioate => LL-2,6-Diaminoheptanedioate + Succinate  (cytosol)
   Genes: k141_141_70

14. Diaminopimelate epimerase, EC 5.1.1.7
   LL-2,6-Diaminoheptanedioate <=> Meso-2,6-Diaminoheptanedioate  (cytosol)
   Genes: k141_157_9

15. Diaminopimelate decarboxylase, EC 4.1.1.20
   Meso-2,6-Diaminoheptanedioate + H+ => CO2 + L-Lysine  (cytosol)
   Genes: k141_12_95

16. Lysine decarboxylase, EC 4.1.1.18
   H+ + L-Lysine => 1,5-Diaminopentane + CO2  (cytosol)
   Genes: k141_12_16

17. L-allo-Threonine Aldolase
   L-Allo-threonine => Acetaldehyde + Glycine  (cytosol)
   Genes: k141_131_78

Genes: k141_131_396, k141_12_64, k141_168_24, k141_12_95, k141_157_9, k141_131_394, k141_106_5, k141_131_395, k141_12_62, k141_12_63, k141_12_16, k141_141_70, k141_141_58, k141_155_33, k141_157_8, k141_55_14, k141_57_56, k141_131_78, k141_169_64, k141_181_8